One subsystem of KBase model GCF_000217675.1, a genome-scale metabolic model of Vibrio anguillarum 775: 3 reactions and 3 genes.
The model file names no subsystems; reactions are grouped by the subsystem or pathway that their identifiers have in BiGG, VMH, KEGG or MetaCyc, so a group may be only a fragment of its pathway.

1. 6-Amino-2-oxohexanoate cyclation
   2-Oxo-6-aminocaproate → H2O + H+ + delta1-Piperideine-2-carboxylate  (cytosol)

2. L-Lysine 2,3-aminomutase, EC 5.4.3.2
   L-Lysine ⇌ L-beta-Lysine  (cytosol)
   Genes: VAA_RS02590

3. Butanoyl-CoA:(acceptor) 2,3-oxidoreductase, EC 1.3.1.44, 1.3.8.1
   NADH + H+ + Crotonyl-CoA → NAD + Butyryl-CoA  (cytosol)
   Genes: VAA_RS06665 or VAA_RS04660

Subsystem: Lysine degradation